Lipopolysaccharide Biosynthesis / Recycling in Nitrobacter winogradskyi Nb-255
Subsystem of KBase model GCF_000012725.1, a genome-scale metabolic model of Nitrobacter winogradskyi Nb-255. It holds 10 reactions.
The model file names no subsystems; reactions are grouped by the subsystem or pathway that their identifiers have in BiGG, VMH, KEGG or MetaCyc, so a group may be only a fragment of its pathway.

1. LPS heptose kinase I (LPS core synthesis)
   ATP + heptosyl-heptosyl-kdo2-lipidA -> ADP + 4 H+ + phospho-heptosyl-heptosyl-kdo2-lipidA  (cytosol)

2. heptosyltransferase III (LPS core synthesis)
   ADP-L-glycero-D-manno-heptose + phospho-heptosyl-heptosyl-kdo2-lipidA -> ADP + heptosyl-phospho-heptosyl-heptosyl-kdo2-lipidA  (cytosol)

3. LPS heptose kinase II (LPS core synthesis)
   ATP + heptosyl-phospho-heptosyl-heptosyl-kdo2-lipidA -> ADP + H+ + phospho-heptosyl-phospho-heptosyl-heptosyl-kdo2-lipidA  (cytosol)

4. 3-deoxy-D-manno-octulosonic acid transferase III (LPS core biosynthesis)
   CMP-KDO + phospho-heptosyl-phospho-heptosyl-heptosyl-kdo2-lipidA -> CMP + H+ + kdo-phospho-heptosyl-phospho-heptosyl-heptosyl-kdo2-lipidA  (cytosol)

5. rhamnosyltransferase I (LPS core biosynthesis)
   4 H+ + dTDP-rhamnose + kdo-phospho-heptosyl-phospho-heptosyl-heptosyl-kdo2-lipidA -> dTDP + inner core oligosaccharide lipid A  (cytosol)

6. glucosyltransferase I (LPS core synthesis)
   UDP-glucose + inner core oligosaccharide lipid A -> UDP + 4 H+ + glucosyl-inner core oligosaccharide lipid A  (cytosol)

7. galactosyltransferase I (LPS core synthesis)
   UDP-glucose + glucosyl-inner core oligosaccharide lipid A -> UDP + galactosyl-glucosyl-inner core oligosaccharide lipid A  (cytosol)

8. glucosyltransferase II (LPS core synthesis)
   UDP-glucose + galactosyl-glucosyl-inner core oligosaccharide lipid A -> UDP + glucosyl-galactosyl-glucosyl-inner core oligosaccharide lipid A  (cytosol)

9. glucosyltransferase III (LPS core synthesis)
   UDP-glucose + glucosyl-galactosyl-glucosyl-inner core oligosaccharide lipid A -> UDP + glucosyl-glucosyl-galactosyl-glucosyl-inner core oligosaccharide lipid A  (cytosol)

10. heptosyltransferase IV (LPS core synthesis)
   ADP-L-glycero-D-manno-heptose + glucosyl-glucosyl-galactosyl-glucosyl-inner core oligosaccharide lipid A -> ADP + core oligosaccharide lipid A  (cytosol)